AGORA2 Campylobacter coli 80352: Galactose metabolism
Organism: Campylobacter coli 80352
4 reactions and 10 genes.

reaction | equation | compartment | EC | gene rule | PMID
2-dehydro-3-deoxy-6-phosphogalactonate aldolase | 2-Dehydro-3-deoxy-D-galactonate 6-phosphate ⇌ Glyceraldehyde 3-phosphate + Pyruvate | cytosol | 4.1.2.21 | FOC43_RS05680 [WP_002780678.1] or WP_002784738.1 or CCO14_RS01740 or dba [WP_002779270.1] | -
UTP-Glucose-1-Phosphate Uridylyltransferase | D-Glucose 1-phosphate + H+ + UTP ⇌ Diphosphate + UDPglucose | cytosol | 2.7.7.9 | galU [WP_002779506.1] or CCO14_RS02730 | -
UDPglucose 4-Epimerase | UDPglucose ⇌ UDP-D-galactose(2-) | cytosol | 5.1.3.2 | CCO14_RS06760 or WP_002777216.1 or CCO14_RS10000 | -
1,4-Lactone hydroxyacylhydrolase | 1,4-Lactone + H2O ⇌ 4-Hydroxyacid + H+ | cytosol | - | pth [WP_002778160.1] | -